Organism: Rattus norvegicus
Category: Metabolite Pathway / Metabolic
Propagated by homology from SMP0019719

Description
A triglyceride (TG, triacylglycerol, TAG, or triacylglyceride) is an ester derived from glycerol and three fatty acids. Triglycerides are the main constituents of body fat in humans and other animals, as well as vegetable fat. They are also present in the blood to enable the bidirectional transference of adipose fat and blood glucose from the liver, and are a major component of human skin oils. (Wikipedia) De novo biosynthesis of triglycerides is also known as the phosphatidic acid pathway, and it is mainly associated with the liver and adipose tissue. All membrane-localized enzymes are coloured dark green in the image. First, dihydroxyacetone phosphate (or glycerone phosphate) from glycolysis is used by the cytosolic enzyme glycerol-3-phosphate dehydrogenase [NAD(+)] to synthesize sn-glycerol 3-phosphate. Second, the mitochondrial outer membrane enzyme glycerol-3-phosphate acyltransferase esterifies an acyl-group to the sn-1 position of sn-glycerol 3-phosphate to form 1-acyl-sn-glycerol 3-phosphate (lysophosphatidic acid or LPA). The next three steps are localized to the endoplasmic reticulum membrane. The enzyme 1-acyl-sn-glycerol-3-phosphate acyltransferase converts LPA into phosphatidic acid (1,2-diacyl-sn-glycerol 3-phosphate) by esterifying an acyl-group to the sn-2 position of the glycerol backbone. Next, magnesium-dependent phosphatidate phosphatase catalyzes the conversion of phosphatidic acid into diacylglycerol. Last, the enzyme diacylglycerol O-acyltransferase synthesizes triacylglycerol from diacylglycerol and a fatty acyl-CoA.

Proteins
Glycerol-3-phosphate dehydrogenase [NAD(+)], cytoplasmic (Gpd1, Q5I0F4)

Metabolites
Coenzyme A; DG(22:0/18:1(9Z)/0:0); Dihydroxyacetone phosphate; Docosahexaenoyl-CoA; Docosanoyl-CoA; Glycerol 3-phosphate; Hydrogen Ion; LysoPA(22:0/0:0); NAD; NADH; Oleoyl-CoA; PA(22:0/18:1(9Z)); Phosphate; TG(22:0/18:1(9Z)/22:6(4Z,7Z,10Z,13Z,16Z,19Z)); Water

Reactions among these elements
1. Dihydroxyacetone phosphate + NADH => Glycerol 3-phosphate + NAD; catalysed by Glycerol-3-phosphate dehydrogenase [NAD(+)], cytoplasmic
2. Docosanoyl-CoA + Glycerol 3-phosphate => Coenzyme A + LysoPA(22:0/0:0); catalysed by Glycerol-3-phosphate acyltransferase (Gpat2)
3. LysoPA(22:0/0:0) + Oleoyl-CoA => Coenzyme A + PA(22:0/18:1(9Z)); catalysed by 1-Acyl-sn-glycerol-3-phosphate acyltransferase
4. PA(22:0/18:1(9Z)) + Water => DG(22:0/18:1(9Z)/0:0) + Phosphate; catalysed by Phosphatidate phosphatase
5. DG(22:0/18:1(9Z)/0:0) + Docosahexaenoyl-CoA => TG(22:0/18:1(9Z)/22:6(4Z,7Z,10Z,13Z,16Z,19Z)) + Coenzyme A; catalysed by Diacylglycerol O-acyltransferase

References
PMID 15057822, PMID 22673903

Pathway: De Novo Triacylglycerol Biosynthesis TG(22:0/18:1(9Z)/22:6(4Z,7Z,10Z,13Z,16Z,19Z)) (SMP0169571, PW171240)